One subsystem of AGORA2 Enterococcus faecium 9830565 4, a genome-scale metabolic model of Enterococcus faecium 9830565 4, version 2.01: 9 reactions and 9 genes.

- cellobiose + H2O → 2 D-glucose in the cytosol. 1,4-beta-D-Glucan glucohydrolase (EC 3.2.1.21), encoded by SGS_RS09910 or SGS_RS14640 or SGS_RS06955 or SGS_RS05320.
- H2O + alpha-Methyl-D-glucoside ⇌ D-glucose + methanol in the cytosol. beta-glucosidase (methyl-alpha-D-glucoside) (EC 3.2.1.21), encoded by SGS_RS14640 or SGS_RS09910 or SGS_RS06955 or SGS_RS05320.
- H2O + beta-Methylglucoside ⇌ D-glucose + methanol in the cytosol. beta-glucosidase (EC 3.2.1.21), encoded by SGS_RS14640 or SGS_RS06955 or SGS_RS09910 or SGS_RS05320.
- Maltose + phosphate ⇌ beta D-Glucose 1-phosphate + D-glucose in the cytosol. Maltose phosphorylase (EC 2.4.1.8), encoded by (SGS_RS03790 or SGS_RS05720) and (SGS_RS05720 or SGS_RS03790).
- phosphate + Trehalose ⇌ beta D-Glucose 1-phosphate + D-glucose in the cytosol. alpha,alpha-Trehalose:orthophosphate beta-D-glucosyltransferase (EC 2.4.1.64), encoded by (SGS_RS05720 or SGS_RS03790) and (SGS_RS03790 or SGS_RS05720).
- H2O + Maltose → 2 D-glucose in the cytosol. Alpha-Glucosidase (EC 3.2.1.20), encoded by SGS_RS13020.
- H2O + Maltose 6-phosphate → D-Glucose 6-phosphate + D-glucose in the cytosol. maltose-6-phosphate hydrolase (EC 3.2.1.122), no gene assigned.
- Acetyl-CoA + Maltose ⇌ Acetyl-maltose + CoA in the cytosol. maltose O-acetyltransferase (EC 2.3.1.79), encoded by SGS_RS04770.
- H2O + alpha,alpha-Trehalose 6-phosphate → D-Glucose 6-phosphate + D-glucose in the cytosol. trehalose-6-phosphate hydrolase (EC 3.2.1.93), encoded by SGS_RS05910.

Subsystem: Starch and sucrose metabolism